Styrene degradation - Bdellovibrio bacteriovorus HD100
KEGG pathway bba00643
Organism: Bdellovibrio bacteriovorus HD100 (Prokaryotes > Bacteria > Bdellovibrionota > Bdellovibrio)
The steps and any description are KEGG's general ones. This genome's genes are matched to them by orthology.
Class: Metabolism > Xenobiotics biodegradation and metabolism

## Reactions
  Homogentisate => 4-Maleylacetoacetate. Homogentisate + Oxygen <=> 4-Maleylacetoacetate (R02519, EC 1.13.11.5). Catalysed by homogentisate 1,2-dioxygenase: hmgA (Bd3185).
  4-Maleylacetoacetate <=> 4-Fumarylacetoacetate (R03181, EC 5.2.1.2). Catalysed by maleylacetoacetate isomerase: maiA (Bd0291).
  4-Fumarylacetoacetate => Fumarate + Acetoacetate. Acetoacetate + Fumarate <=> 4-Fumarylacetoacetate + H2O (R01364, EC 3.7.1.2). Catalysed by fumarylacetoacetate (FAA) hydrolase: Bd0294.
